AGORA2 Staphylococcus epidermidis VCU105: Purine catabolism
Organism: Staphylococcus epidermidis VCU105
13 reactions and 15 genes.

reaction | equation | compartment | EC | gene rule | PMID
5AIZCDC: 5aizc decarboxylase | 5-amino-1-(5-phospho-D-ribosyl)imidazole-4-carboxylate + proton => 5-amino-1-(5-phospho-D-ribosyl)imidazole + Carbon dioxide | cytosol | 4.1.1.21 | (SEVCU105_RS04775 and SEVCU105_RS04780) or SEVCU105_RS04780 or SEVCU105_RS04775 | -
5HISAH: 5-Hydroxyisourate amidohydrolase | 5-Hydroxyisourate + Water <=> 5-Hydroxy-2-oxo-4-ureido-2,5-dihydro-1H-imidazole-5-carboxylate + proton | cytosol | - | EQW00_RS08235 [WP_001830129.1] or SEVCU105_RS08430 | -
ADNUC: adenosine hydrolase | Adenosine + Water => Adenine + D-ribose | cytosol | 3.2.2.8 | SEVCU105_RS04740 | -
PUNP2: Purine-Nucleoside Phosphorylase (Deoxyadenosine) | 2-deoxyadenosine + hydrogenphosphate <=> 2-Deoxy-D-ribose 1-phosphate + Adenine | cytosol | 2.4.2.1 | SEVCU105_RS00315 or deoD [WP_001829961.1] | -
PUNP4: Purine-Nucleoside Phosphorylase (Deoxyguanosine) | Deoxyguanosine + hydrogenphosphate <=> 2-Deoxy-D-ribose 1-phosphate + Guanine | cytosol | 2.4.2.1, 2.4.2.4 | SEVCU105_RS00315 or deoD [WP_001829961.1] | -
PUNP6: Purine-Nucleoside Phosphorylase (Deoxyinosine) | Deoxyinosine + hydrogenphosphate <=> 2-Deoxy-D-ribose 1-phosphate + Hypoxanthine | cytosol | 2.4.2.1, 2.4.2.4 | SEVCU105_RS00315 or deoD [WP_001829961.1] | -
PUNP5: Purine-Nucleoside Phosphorylase (Inosine) | Inosine + hydrogenphosphate <=> Hypoxanthine + alpha-D-Ribose 1-phosphate | cytosol | 2.4.2.1, 2.4.2.15 | SEVCU105_RS00315 or deoD [WP_001829961.1] | -
PNSDOPRT: Purine nucleoside:orthophosphate ribosyltransferase | Nebularine + hydrogenphosphate <=> Purine + alpha-D-Ribose 1-phosphate | cytosol | - | deoD [WP_001829961.1] | -
PUNP3: Purine-Nucleoside Phosphorylase (Guanosine) | Guanosine + hydrogenphosphate <=> Guanine + alpha-D-Ribose 1-phosphate | cytosol | 2.4.2.1, 2.4.2.15 | SEVCU105_RS00315 or deoD [WP_001829961.1] | -
URNRT: Urate-3-ribonucleoside:orthophosphate D-ribosyltransferase | hydrogenphosphate + Urate-3-ribonucleoside <=> alpha-D-Ribose 1-phosphate + Urate | cytosol | - | WP_002470673.1 or SEVCU105_RS00325 | -
ALLTAH: Allantoate amidinohydrolase | allantoate + Water <=> (-)-Ureidoglycolate + Urea | cytosol | 3.5.3.4 | hutG [WP_001831441.1] | -
XPPT: xanthine phosphoribosyltransferase | 5-Phospho-alpha-D-ribose 1-diphosphate + Xanthine => Diphosphate + Xanthosine 5-phosphate | cytosol | 2.4.2.22, 2.4.2.8 | 904328.3.2163.peg | -
XPPTr: Xanthine phosphoribosyltransferase, reversible | Diphosphate + Xanthosine 5-phosphate <=> 5-Phospho-alpha-D-ribose 1-diphosphate + Xanthine | cytosol | 2.4.2.22, 2.4.2.8 | (hpt [WP_001832216.1] or SEVCU105_RS10465) or (SEVCU105_RS00055 or xpt [WP_001829410.1]) | -

Genes: SEVCU105_RS04775, SEVCU105_RS04780, EQW00_RS08235, SEVCU105_RS08430, SEVCU105_RS04740, hutG, deoD, SEVCU105_RS00315, WP_002470673.1, SEVCU105_RS00325, 904328.3.2163.peg, hpt, SEVCU105_RS10465, SEVCU105_RS00055, xpt